AGORA2 Clostridium clostridioforme 90A1: Nitrogen metabolism
Organism: Clostridium clostridioforme 90A1
3 reactions and 5 genes.

1. NADH:hydroxylamine oxidoreductase (HAMNOR)
   H2O + NAD+ + Ammonium ⇌ 2 H+ + Hydroxylamine + NADH  (cytosol)
   Genes: HMPREF1087_RS22210 or HMPREF1087_RS04280 or WP_002583626.1

2. nitrate reductase NADH (NTRARx), EC 1.7.1.1
   H+ + NADH + Nitrate → H2O + NAD+ + Nitrite  (cytosol)
   Genes: 999403.4.2908_36.peg or 999403.4.2909_36.peg

3. nitrate reductase NADPH (NTRARy), EC 1.7.1.3
   H+ + NADPH + Nitrate → H2O + NADP+ + Nitrite  (cytosol)
   Genes: 999403.4.2908_36.peg or 999403.4.2909_36.peg

Genes: HMPREF1087_RS22210, HMPREF1087_RS04280, WP_002583626.1, 999403.4.2908_36.peg, 999403.4.2909_36.peg